AGORA2 Staphylococcus aureus M0900: Purine synthesis
Organism: Staphylococcus aureus M0900
11 reactions and 12 genes.

reaction | equation | compartment | EC | gene rule | PMID
adenylsuccinate lyase | N6-(1,2-Dicarboxyethyl)-AMP <=> AMP + Fumarate | cytosol | 4.3.2.2 | B469_RS13680 | -
adenylosuccinate lyase | (S)-2-[5-Amino-1-(5-phospho-D-ribosyl)imidazole-4-carboxamido]succinate <=> 5-Amino-1-(5-Phospho-D-ribosyl)imidazole-4-carboxamide + Fumarate | cytosol | 4.3.2.2 | B469_RS13680 | -
Phosphoribosylaminoimidazolecarboxamide Formyltransferase | 10-Formyltetrahydrofolate + 5-Amino-1-(5-Phospho-D-ribosyl)imidazole-4-carboxamide <=> 5-Formamido-1-(5-phospho-D-ribosyl)imidazole-4-carboxamide + 5,6,7,8-Tetrahydrofolate | cytosol | 2.1.2.3 | 1213733.3.940_12.peg | -
IMP Cyclohydrolase | H2O + IMP <=> 5-Formamido-1-(5-phospho-D-ribosyl)imidazole-4-carboxamide | cytosol | 2.1.2.3, 3.5.4.10 | 1213733.3.940_12.peg | -
Glutamine Phosphoribosyldiphosphate Amidotransferase | L-glutamine + H2O + 5-Phospho-alpha-D-ribose 1-diphosphate => L-glutamate + Diphosphate + 5-Phospho-beta-D-ribosylamine | cytosol | 2.4.2.14 | 1213733.3.937.peg | -
phosphoribosylglycinamide synthetase | ATP + Glycine + 5-Phospho-beta-D-ribosylamine => ADP + N1-(5-Phospho-D-ribosyl)glycinamide + H+ + phosphate | cytosol | 6.3.4.13 | 1213733.3.941.peg | -
phosphoribosylglycinamide formyltransferase, irreversible | 10-Formyltetrahydrofolate + N1-(5-Phospho-D-ribosyl)glycinamide => N2-Formyl-N1-(5-phospho-D-ribosyl)glycinamide + H+ + 5,6,7,8-Tetrahydrofolate | cytosol | 2.1.2.2 | 1213733.3.939_3.peg | -
Phosphoribosylformylglycinamidine Synthase | ATP + N2-Formyl-N1-(5-phospho-D-ribosyl)glycinamide + L-glutamine + H2O => ADP + 2-(Formamido)-N1-(5-phospho-D-ribosyl)acetamidine + L-glutamate + H+ + phosphate | cytosol | 6.3.5.3 | 1213733.3.934_7.peg or 1213733.3.935_6.peg or 1213733.3.936_5.peg | -
phosphoribosylaminoimidazole synthase | ATP + 2-(Formamido)-N1-(5-phospho-D-ribosyl)acetamidine => ADP + 5-amino-1-(5-phospho-D-ribosyl)imidazole + 2 H+ + phosphate | cytosol | 6.3.3.1 | 1213733.3.938_8.peg | -
Phosphoribosylaminoimidazole carboxylase | 5-amino-1-(5-phospho-D-ribosyl)imidazole + ATP + Bicarbonate => 5-amino-1-(5-phospho-D-ribosyl)imidazole-4-carboxylate + ADP + H+ + phosphate | cytosol | 4.1.1.21 | 1213733.3.931_22.peg or 1213733.3.932_15.peg | -
phosphoribosylaminoimidazolesuccinocarboxamide synthase | 5-amino-1-(5-phospho-D-ribosyl)imidazole-4-carboxylate + L-aspartate + ATP => (S)-2-[5-Amino-1-(5-phospho-D-ribosyl)imidazole-4-carboxamido]succinate + ADP + H+ + phosphate | cytosol | 6.3.2.6 | 1213733.3.933_10.peg | -